Reactions with no subsystem in an organism or community that the file does not name (part 51 of 167)
Subsystem of consensus_com (YunliEricHsieh/IMIC), a genome-scale metabolic model of an organism or community that the file does not name. It holds 47517 reactions and 12005 genes.

- MNXM736319 + MNXM66 => MNXM1 + MNXM1103302 + MNXM5269 in the cytosol_4. MNXR102596_c4, no gene assigned.
- MNXM1103302 + MNXM11394 => MNXM66 + MNXM8380 in the cytosol_4. MNXR136260_c4_r, encoded by HLX46_RS12260.
- MNXM66 + MNXM8381 => MNXM1103302 + MNXM11396 in the cytosol_4. MNXR136258_c4, encoded by HLX46_RS12260.
- MNXM1103302 + MNXM739999 => MNXM66 + MNXM736454 in the cytosol_4. MNXR145993_c4_r, encoded by HLX46_RS12260.
- MNXM66 + MNXM8378 => MNXM1103302 + MNXM11360 in the cytosol_4. MNXR136259_c4, encoded by HLX46_RS12260.
- MNXM1103302 + MNXM5271 => MNXM66 + MNXM736327 in the cytosol_4. MNXR135939_c4_r, encoded by HLX46_RS12260.
- MNXM66 + MNXM734067 => MNXM1103302 + MNXM734046 in the cytosol_4. MNXR145989_c4, encoded by HLX46_RS12260.
- MNXM1103302 + MNXM11358 => MNXM66 + MNXM8377 in the cytosol_4. MNXR136256_c4_r, encoded by HLX46_RS12260.
- MNXM66 + MNXM736321 => MNXM1103302 + MNXM5269 in the cytosol_4. MNXR135940_c4, encoded by HLX46_RS12260.
- MNXM1103302 + MNXM5272 => MNXM66 + MNXM736330 in the cytosol_4. MNXR135938_c4_r, encoded by HLX46_RS12260.
- MNXM66 + MNXM8380 => MNXM1103302 + MNXM11394 in the cytosol_4. MNXR136260_c4, encoded by HLX46_RS12260.
- MNXM1103302 + MNXM11392 => MNXM66 + MNXM8379 in the cytosol_4. MNXR136255_c4_r, encoded by HLX46_RS12260.
- MNXM66 + MNXM726235 => MNXM740696 + MNXM1103432 in the cytosol_4. MNXR135825_c4, encoded by HLX46_RS08220.
- MNXM66 + MNXM736454 => MNXM1103302 + MNXM739999 in the cytosol_4. MNXR145993_c4, encoded by HLX46_RS12260.
- MNXM1103302 + MNXM11398 => MNXM66 + MNXM8382 in the cytosol_4. MNXR136257_c4_r, encoded by HLX46_RS12260.
- MNXM66 + MNXM736327 => MNXM1103302 + MNXM5271 in the cytosol_4. MNXR135939_c4, encoded by HLX46_RS12260.
- MNXM1103302 + MNXM5266 => MNXM4507 + MNXM66 in the cytosol_4. MNXR188649_c4_r, encoded by HLX46_RS12260.
- MNXM4507 + MNXM66 => MNXM1103302 + MNXM5266 in the cytosol_4. MNXR188649_c4, encoded by HLX46_RS12260.
- MNXM1103302 + MNXM739996 => MNXM66 + MNXM736318 in the cytosol_4. MNXR145991_c4_r, encoded by HLX46_RS12260.
- MNXM66 + MNXM8377 => MNXM1103302 + MNXM11358 in the cytosol_4. MNXR136256_c4, encoded by HLX46_RS12260.
- MNXM66 + MNXM736330 => MNXM1103302 + MNXM5272 in the cytosol_4. MNXR135938_c4, encoded by HLX46_RS12260.
- H2O + MNXM5272 => MNXM9 + MNXM737417 in the cytosol_4. MNXR102561_c4, no gene assigned.
- MNXM9 + MNXM1103769 => MNXM174 + MNXM1103205 in the cytosol_4. MNXR188726_c4, encoded by HLX46_RS03145.
- MNXM1104453 + MNXM174 => MNXM11 + MNXM1104385 in the cytosol_4. MNXR189022_c4, encoded by HLX46_RS06140 or HLX46_RS08870.
- H2O + MNXM1104385 => MNXM9 + MNXM1103769 in the cytosol_4. MNXR188525_c4, encoded by HLX46_RS08215.
- H2O + MNXM1103769 => MNXM1108051 + MNXM174 in the cytosol_4. MNXR189024_c4, encoded by HLX46_RS13010.
- MNXM9 + MNXM625 => MNXM168 + MNXM1108138 in the cytosol_4. MNXR146171_c4, encoded by HLX46_RS03145.
- MNXM9 + MNXM725905 => MNXM1106068 + MNXM727744 in the cytosol_4. MNXR151509_c4, encoded by HLX46_RS05385.
- MNXM1106068 => MNXM1105858 in the cytosol_4. MNXR145962_c4, encoded by HLX46_RS03825.
- MNXM1105858 => MNXM1137717 in the cytosol_4. MNXR195411_c4, encoded by HLX46_RS01360.
- H2O + MNXM1137717 => MNXM9 + MNXM1105941 in the cytosol_4. MNXR195408_c4, encoded by HLX46_RS08470 or HLX46_RS08695 or HLX46_RS13915.
- MNXM9 + MNXM8348 => MNXM1106068 + MNXM18182 in the cytosol_4. MNXR136341_c4, encoded by HLX46_RS05385.
- MNXM1106068 => MNXM1105856 in the cytosol_4. MNXR136808_c4, encoded by HLX46_RS03825.
- H2O + MNXM1105856 => MNXM9 + MNXM1105026 in the cytosol_4. MNXR173089_c4, no gene assigned.
- MNXM1105026 + MNXM736965 => MNXM1107192 + MNXM1106720 in the cytosol_4. MNXR173330_c4_r, encoded by HLX46_RS01235 or HLX46_RS01175.
- MNXM1107192 + MNXM1106720 => MNXM736965 + MNXM1105027 in the cytosol_4. MNXR173331_c4, encoded by HLX46_RS01235 or HLX46_RS01175.
- MNXM509 + MNXM1107192 => MNXM223 + MNXM46 in the cytosol_4. MNXR101441_c4, encoded by HLX46_RS10315.
- MNXM1107192 + MNXM12236 => MNXM46 + MNXM12233 in the cytosol_4. MNXR159576_c4, encoded by HLX46_RS10315.
- MNXM8 + MNXM1107192 => MNXM13 + MNXM23 + MNXM10 in the cytosol_4. MNXR101446_c4, encoded by HLX46_RS07565.
- MNXM735438 + MNXM1107192 => MNXM732620 + MNXM46 in the cytosol_4. MNXR101715_c4, encoded by HLX46_RS10315.
- MNXM1107192 + MNXM727389 => MNXM46 + MNXM7517 in the cytosol_4. MNXR145569_c4, encoded by HLX46_RS10315.
- MNXM1107192 => H2O + MNXM737340 in the cytosol_4. MNXR99705_c4_r, encoded by HLX46_RS04380.
- MNXM737340 + MNXM739527 => MNXM722743 in the cytosol_4. MNXR138059_c4_r, encoded by HLX46_RS13320.
- MNXM722743 => MNXM737340 + MNXM739527 in the cytosol_4. MNXR138059_c4, encoded by HLX46_RS13320.
- MNXM739527 => MNXM1552 in the cytosol_4. MNXR106586_c4, no gene assigned.
- MNXM1552 => MNXM739527 in the cytosol_4. MNXR106586_c4_r, no gene assigned.
- H2O + MNXM739527 => MNXM741175 + MNXM117 in the cytosol_4. MNXR95945_c4, no gene assigned.
- MNXM3 + MNXM60 + MNXM117 => MNXM1 + MNXM9 + MNXM40333 + MNXM1122 in the cytosol_4. MNXR105149_c4, encoded by HLX46_RS06860 or HLX46_RS09200 or HLX46_RS12365 and HLX46_RS06865 and HLX46_RS07740.
- MNXM40333 + MNXM1102191 => MNXM3 + MNXM1103302 in the cytosol_4. MNXR190870_c4_r, encoded by HLX46_RS08110.
- H2O + 2 MNXM3 + MNXM60 + MNXM37 => 2 MNXM1 + MNXM9 + 2 MNXM40333 + MNXM741173 + MNXM138 in the cytosol_4. MNXR96485_c4, encoded by HLX46_RS07740 and HLX46_RS07745.
- MNXM40333 + MNXM152 => MNXM3 + MNXM257 in the cytosol_4. MNXR97804_c4_r, encoded by HLX46_RS03875.
- H2O + MNXM257 => MNXM9 + MNXM420 in the cytosol_4. MNXR102035_c4, encoded by HLX46_RS08215.
- MNXM9 + MNXM737240 => MNXM1106068 + MNXM727744 in the cytosol_4. MNXR173477_c4, encoded by HLX46_RS05385.
- MNXM3 + MNXM1106068 => MNXM11 + MNXM1105977 in the cytosol_4. MNXR145051_c4, encoded by HLX46_RS00600.
- MNXM394 + MNXM1106068 => MNXM11 + MNXM1105949 in the cytosol_4. MNXR133779_c4, encoded by HLX46_RS11585.
- MNXM1105949 => H2O + MNXM1104509 in the cytosol_4. MNXR133780_c4, encoded by HLX46_RS01145.
- MNXM1105949 => MNXM1105950 in the cytosol_4. MNXR147943_c4, encoded by HLX46_RS02420.
- MNXM1105950 => MNXM1105949 in the cytosol_4. MNXR147943_c4_r, encoded by HLX46_RS02420.
- MNXM1101474 + MNXM1106068 => MNXM11 + MNXM1104702 in the cytosol_4. MNXR152166_c4, encoded by HLX46_RS05845.
- MNXM1106068 + MNXM18182 => MNXM9 + MNXM8348 in the cytosol_4. MNXR136341_c4_r, encoded by HLX46_RS05385.
- MNXM8348 => MNXM738131 in the cytosol_4. MNXR145022_c4, encoded by HLX46_RS04935.
- MNXM738131 => MNXM727744 in the cytosol_4. MNXR136010_c4_r, encoded by HLX46_RS04935.
- MNXM727744 => MNXM738131 in the cytosol_4. MNXR136010_c4, encoded by HLX46_RS04935.
- MNXM9 + MNXM1106000 => MNXM1137670 + MNXM1106066 in the cytosol_4. MNXR184979_c4, encoded by HLX46_RS05385.
- MNXM9 + MNXM1093344 => MNXM1104039 + MNXM1106068 in the cytosol_4. MNXR145637_c4, encoded by HLX46_RS05385.
- MNXM1104039 + MNXM1106065 => MNXM9 + MNXM1093344 in the cytosol_4. MNXR145636_c4_r, no gene assigned.
- MNXM1093344 + MNXM1106065 => MNXM9 + MNXM1104130 in the cytosol_4. MNXR145639_c4_r, no gene assigned.
- MNXM9 + MNXM1365 => MNXM73 + MNXM1265 in the cytosol_4. MNXR103226_c4_r, encoded by HLX46_RS09925.
- MNXM73 + MNXM1265 => MNXM9 + MNXM1365 in the cytosol_4. MNXR103226_c4, encoded by HLX46_RS09925.
- MNXM1365 => MNXM9 + MNXM337 in the cytosol_4. MNXR96709_c4, encoded by HLX46_RS12670.
- MNXM337 + MNXM37 => MNXM1 + MNXM741173 + MNXM23 + MNXM188 in the cytosol_4. MNXR95843_c4, encoded by HLX46_RS03090 and HLX46_RS03100.
- MNXM741173 + MNXM1094062 => MNXM1 + MNXM9 + MNXM1093415 in the cytosol_4. MNXR159739_c4, encoded by HLX46_RS14275.
- MNXM9 + MNXM142 => H2O + MNXM1492 in the cytosol_4. MNXR103332_c4_r, no gene assigned.
- MNXM9 + MNXM2070 => H2O + MNXM1033 in the cytosol_4. MNXR113078_c4_r, encoded by HLX46_RS01510.
- H2O + MNXM1033 => MNXM9 + MNXM2070 in the cytosol_4. MNXR113078_c4, encoded by HLX46_RS01510.
- MNXM741173 + MNXM1514 => MNXM20 + MNXM759 in the cytosol_4. MNXR102169_c4, no gene assigned.
- MNXM20 + MNXM741664 => MNXM741173 + MNXM730221 in the cytosol_4. MNXR126234_c4, encoded by HLX46_RS00270 or HLX46_RS09960.
- MNXM735438 + MNXM730221 => MNXM13 + MNXM2160 in the cytosol_4. MNXR126511_c4, encoded by HLX46_RS07640.
- MNXM741173 + MNXM730221 => MNXM20 + MNXM741664 in the cytosol_4. MNXR126234_c4_r, encoded by HLX46_RS00270 or HLX46_RS09960.
- MNXM20 + MNXM729177 => MNXM741173 + MNXM1563 in the cytosol_4. MNXR104301_c4, encoded by HLX46_RS00670 or HLX46_RS04815 or HLX46_RS09775.
- MNXM741173 + MNXM541 => MNXM20 + MNXM1094062 in the cytosol_4. MNXR162393_c4, encoded by HLX46_RS04730.
- H2O + MNXM1094062 => MNXM9 + MNXM737787 in the cytosol_4. MNXR162386_c4, encoded by HLX46_RS12280 or (HLX46_RS00930 and HLX46_RS02040 and HLX46_RS07420).
- MNXM737787 + MNXM735090 => H2O + MNXM741553 in the cytosol_4. MNXR146597_c4, encoded by HLX46_RS03080 or (HLX46_RS03075 and HLX46_RS03080).
- MNXM20 + MNXM741553 => MNXM741173 + MNXM315 in the cytosol_4. MNXR146599_c4, encoded by HLX46_RS09960.
- MNXM741664 + MNXM315 => MNXM741553 + MNXM730221 in the cytosol_4. MNXR151407_c4, encoded by HLX46_RS09960.
- MNXM728337 + MNXM730221 => MNXM1103447 + MNXM741664 in the cytosol_4. MNXR189610_c4_r, encoded by HLX46_RS09960.
- MNXM741553 + MNXM1103447 => MNXM728337 + MNXM315 in the cytosol_4. MNXR136554_c4, encoded by HLX46_RS09960.
- MNXM76 + MNXM315 => MNXM741553 + MNXM153 in the cytosol_4. MNXR136556_c4, encoded by HLX46_RS09960.
- MNXM735438 + MNXM153 => MNXM13 + MNXM345 in the cytosol_4. MNXR94843_c4, encoded by HLX46_RS07640.
- MNXM1106762 + MNXM153 => MNXM76 + MNXM404 in the cytosol_4. MNXR191848_c4_r, encoded by HLX46_RS09960.
- MNXM741173 + MNXM404 => MNXM20 + MNXM1106762 in the cytosol_4. MNXR192685_c4_r, encoded by HLX46_RS00565.
- MNXM1106762 + MNXM315 => MNXM741553 + MNXM404 in the cytosol_4. MNXR163296_c4_r, encoded by HLX46_RS09960.
- MNXM741173 + MNXM404 => MNXM20 + MNXM1106761 in the cytosol_4. MNXR192686_c4_r, encoded by HLX46_RS00565 or HLX46_RS12550.
- MNXM3 + MNXM1106761 + MNXM90880 => MNXM1 + MNXM11 + MNXM728294 + MNXM739507 in the cytosol_4. MNXR145432_c4, encoded by HLX46_RS08825.
- MNXM29 + MNXM1106761 => H2O + MNXM126241 in the cytosol_4. MNXR191114_c4_r, encoded by HLX46_RS03940 or HLX46_RS12725 or HLX46_RS03355 and HLX46_RS02960 or HLX46_RS00560.
- H2O + MNXM126241 => MNXM29 + MNXM1106761 in the cytosol_4. MNXR191114_c4, encoded by HLX46_RS03940 or HLX46_RS12725 or HLX46_RS03355 and HLX46_RS02960 or HLX46_RS00560.
- MNXM1108206 + MNXM29 => H2O + MNXM731368 in the cytosol_4. MNXR154646_c4_r, encoded by HLX46_RS12725.
- H2O + MNXM731368 => MNXM1108206 + MNXM29 in the cytosol_4. MNXR154646_c4, encoded by HLX46_RS12725.
- MNXM1108206 => MNXM729302 + MNXM737340 in the cytosol_4. MNXR96099_c4, encoded by HLX46_RS11005.
- MNXM3 + MNXM1108206 + MNXM737371 => MNXM1 + MNXM9 + MNXM40333 + MNXM1104647 in the cytosol_4. MNXR192576_c4, encoded by HLX46_RS08410.
- MNXM40333 + MNXM1103553 => MNXM3 + MNXM1103285 in the cytosol_4. MNXR190718_c4_r, encoded by HLX46_RS03445.
- MNXM1103285 + MNXM733602 => MNXM1104188 + MNXM1107957 in the cytosol_4. MNXR147133_c4_r, encoded by HLX46_RS09430.
- MNXM1107957 + MNXM7606 => MNXM1 + MNXM733602 + MNXM733324 in the cytosol_4. MNXR135291_c4, encoded by HLX46_RS05895.
- MNXM733602 + MNXM728743 => MNXM1107957 + MNXM7606 in the cytosol_4. MNXR148537_c4, encoded by HLX46_RS05895.
- MNXM1107957 + MNXM7606 => MNXM733602 + MNXM728743 in the cytosol_4. MNXR148537_c4_r, encoded by HLX46_RS05895.
- MNXM735047 + MNXM1103285 => MNXM1 + MNXM286 + MNXM1101285 in the cytosol_4. MNXR188121_c4_r, encoded by HLX46_RS07725.
- H2O + MNXM286 => MNXM1 + MNXM11 + MNXM432 in the cytosol_4. MNXR97173_c4, encoded by HLX46_RS02360 or HLX46_RS10070.
- H2O + MNXM432 => MNXM9 + MNXM625 in the cytosol_4. MNXR102036_c4, encoded by HLX46_RS08215.
- MNXM8 + MNXM286 => MNXM1 + MNXM5 + MNXM735047 in the cytosol_4. MNXR101884_c4, encoded by HLX46_RS08060.
- 2 MNXM735047 => MNXM286 + MNXM432 in the cytosol_4. MNXR95454_c4_r, no gene assigned.
- H2O + MNXM286 => MNXM1 + MNXM9 + MNXM735047 in the cytosol_4. MNXR102042_c4, no gene assigned.
- MNXM40333 + MNXM735047 => MNXM1 + MNXM3 + MNXM432 in the cytosol_4. MNXR96117_c4_r, encoded by HLX46_RS06190 or HLX46_RS14445.
- MNXM3 + MNXM1102165 => MNXM1 + MNXM40333 + MNXM731883 in the cytosol_4. MNXR151557_c4, encoded by HLX46_RS12765 or HLX46_RS13845.
- MNXM40333 + MNXM1101474 => MNXM3 + MNXM1102128 in the cytosol_4. MNXR188501_c4_r, encoded by HLX46_RS03445.
- MNXM1102128 + MNXM448 => MNXM1104702 + MNXM1105855 in the cytosol_4. MNXR152260_c4_r, encoded by HLX46_RS11230.
- MNXM1105855 => MNXM1107898 in the cytosol_4. MNXR145972_c4, encoded by HLX46_RS08495.
- MNXM1107898 + MNXM739946 => MNXM258 + MNXM186 in the cytosol_4. MNXR106812_c4, encoded by HLX46_RS08190.
- MNXM186 => MNXM145 in the cytosol_4. MNXR104083_c4_r, encoded by HLX46_RS11635.
- MNXM145 => MNXM1 + MNXM39 + MNXM1102295 in the cytosol_4. MNXR190887_c4, encoded by HLX46_RS11620.
- MNXM37 + MNXM145 + MNXM739946 => MNXM1 + 3 H2O + MNXM9 + MNXM741173 + MNXM161 in the cytosol_4. MNXR146193_c4, encoded by HLX46_RS09090.
- 2 MNXM741173 + MNXM8 => MNXM1 + MNXM10 + MNXM20 + MNXM37 in the cytosol_4. MNXR100289_c4, encoded by HLX46_RS05465 or HLX46_RS05470.
- MNXM20 + MNXM118 => MNXM741173 + MNXM422 in the cytosol_4. MNXR103337_c4, encoded by HLX46_RS09775.
- MNXM422 => H2O + MNXM1880 in the cytosol_4. MNXR103470_c4, encoded by HLX46_RS09775.
- 2 H2O + MNXM8 + MNXM1880 => 2 MNXM1 + MNXM192 + MNXM10 in the cytosol_4. MNXR114986_c4, encoded by HLX46_RS00205 or HLX46_RS01905 or HLX46_RS03775 or HLX46_RS13285.
- H2O + MNXM1880 => MNXM422 in the cytosol_4. MNXR103470_c4_r, encoded by HLX46_RS09775.
- H2O + MNXM741173 + MNXM8 => MNXM1 + MNXM729302 + MNXM10 + MNXM20 in the cytosol_4. MNXR144972_c4, encoded by HLX46_RS05405.
- MNXM20 + MNXM279 => MNXM741173 + MNXM1887 in the cytosol_4. MNXR107300_c4, encoded by HLX46_RS00205 or HLX46_RS01905 or HLX46_RS03775 or HLX46_RS13285.
- MNXM741173 + MNXM1887 => MNXM20 + MNXM279 in the cytosol_4. MNXR107300_c4_r, encoded by HLX46_RS00205 or HLX46_RS01905 or HLX46_RS03775 or HLX46_RS13285.
- MNXM20 + MNXM713 => MNXM741173 + MNXM594 in the cytosol_4. MNXR95161_c4, encoded by HLX46_RS00270 or HLX46_RS00670 or HLX46_RS04815 or HLX46_RS06435 or HLX46_RS12550.
- MNXM741173 + MNXM594 => MNXM20 + MNXM713 in the cytosol_4. MNXR95161_c4_r, encoded by HLX46_RS00270 or HLX46_RS00670 or HLX46_RS04815 or HLX46_RS06435 or HLX46_RS12550.
- MNXM20 + MNXM1108289 => MNXM741173 + MNXM2484 in the cytosol_4. MNXR147724_c4, encoded by HLX46_RS00270 or HLX46_RS00670 or HLX46_RS04815 or HLX46_RS06435 or HLX46_RS12550.
- MNXM741173 + MNXM2484 => MNXM20 + MNXM1108289 in the cytosol_4. MNXR147724_c4_r, encoded by HLX46_RS00270 or HLX46_RS00670 or HLX46_RS04815 or HLX46_RS06435 or HLX46_RS12550.
- MNXM20 + MNXM730546 => MNXM741173 + MNXM10318 in the cytosol_4. MNXR151806_c4, encoded by HLX46_RS00270 or HLX46_RS00670 or HLX46_RS04815 or HLX46_RS06435 or HLX46_RS12550.
- MNXM741173 + MNXM10318 => MNXM20 + MNXM730546 in the cytosol_4. MNXR151806_c4_r, encoded by HLX46_RS00270 or HLX46_RS00670 or HLX46_RS04815 or HLX46_RS06435 or HLX46_RS12550.
- MNXM20 + MNXM1152 => MNXM741173 + MNXM1763 in the cytosol_4. MNXR104477_c4, encoded by HLX46_RS09775.
- MNXM741173 + MNXM1763 => MNXM20 + MNXM1152 in the cytosol_4. MNXR104477_c4_r, encoded by HLX46_RS09775.
- MNXM727276 + MNXM8 + MNXM20 => MNXM1104774 + MNXM13 + MNXM10 in the cytosol_4. MNXR190634_c4, encoded by HLX46_RS10925 or HLX46_RS01130.
- MNXM733010 + MNXM20 => MNXM741173 + MNXM1106168 in the cytosol_4. MNXR148083_c4, encoded by HLX46_RS00270 or HLX46_RS00670 or HLX46_RS04815 or HLX46_RS06435 or HLX46_RS12550 or HLX46_RS08790.
- MNXM741173 + MNXM1106168 => MNXM733010 + MNXM20 in the cytosol_4. MNXR148083_c4_r, encoded by HLX46_RS00270 or HLX46_RS00670 or HLX46_RS04815 or HLX46_RS06435 or HLX46_RS12550 or HLX46_RS08790.
- MNXM268 + MNXM20 => MNXM741173 + MNXM263 in the cytosol_4. MNXR95160_c4_r, no gene assigned.
- MNXM727276 + MNXM8 + MNXM263 => MNXM13 + MNXM10 + MNXM1104451 in the cytosol_4. MNXR190426_c4, no gene assigned.
- MNXM3 + MNXM741173 + MNXM738068 => MNXM1 + MNXM9 + MNXM40333 + MNXM735669 in the cytosol_4. MNXR100074_c4, encoded by HLX46_RS00005.
- MNXM40333 + MNXM1103718 => MNXM3 + MNXM1102191 in the cytosol_4. MNXR188503_c4_r, encoded by HLX46_RS03445.
- MNXM741334 + MNXM1102191 => H2O + MNXM411 + MNXM729079 in the cytosol_4. MNXR146329_c4, encoded by HLX46_RS02050 and HLX46_RS02060.
- MNXM4939 + MNXM3 => MNXM1 + MNXM40333 + MNXM90509 in the cytosol_4. MNXR97091_c4, encoded by HLX46_RS05760.
- MNXM40333 + MNXM394 => MNXM3 + MNXM152 in the cytosol_4. MNXR101937_c4_r, encoded by HLX46_RS03445.
- MNXM2902 + MNXM3 => MNXM1 + MNXM40333 + MNXM737414 in the cytosol_4. MNXR97092_c4, encoded by HLX46_RS05760.
- MNXM40333 + MNXM344 => MNXM3 + MNXM436 in the cytosol_4. MNXR96118_c4_r, encoded by HLX46_RS03445.
- MNXM4940 + MNXM3 => MNXM1 + MNXM40333 + MNXM90512 in the cytosol_4. MNXR97093_c4, encoded by HLX46_RS05760.
- MNXM40333 + MNXM452 => MNXM3 + MNXM572 in the cytosol_4. MNXR101938_c4_r, encoded by HLX46_RS03445.
- MNXM3132 + MNXM3 => MNXM1 + MNXM40333 + MNXM731668 in the cytosol_4. MNXR97094_c4, encoded by HLX46_RS05760.
- MNXM40333 + MNXM360 => MNXM3 + MNXM411 in the cytosol_4. MNXR101939_c4_r, encoded by HLX46_RS03445.
- MNXM3774 + MNXM3 => MNXM1 + MNXM40333 + MNXM90510 in the cytosol_4. MNXR97097_c4, encoded by HLX46_RS05760.
- MNXM40333 + MNXM286 => MNXM3 + MNXM735047 in the cytosol_4. MNXR101940_c4_r, encoded by HLX46_RS03445.
- MNXM4217 + MNXM3 => MNXM1 + MNXM40333 + MNXM737489 in the cytosol_4. MNXR97098_c4, encoded by HLX46_RS05760.
- MNXM40333 + MNXM1103428 => MNXM3 + MNXM1104559 in the cytosol_4. MNXR189751_c4_r, no gene assigned.
- MNXM3775 + MNXM3 => MNXM1 + MNXM40333 + MNXM90511 in the cytosol_4. MNXR97100_c4, encoded by HLX46_RS05760.
- MNXM40333 + MNXM1108073 => MNXM3 + MNXM727604 in the cytosol_4. MNXR191159_c4_r, encoded by HLX46_RS11985.
- MNXM3 + MNXM440 => MNXM1 + MNXM40333 + MNXM649 in the cytosol_4. MNXR138209_c4, encoded by HLX46_RS10175.
- MNXM40333 + MNXM729018 => MNXM3 + MNXM735704 in the cytosol_4. MNXR146894_c4_r, encoded by HLX46_RS03445.
- MNXM3 + MNXM736654 => MNXM40333 + MNXM436 in the cytosol_4. MNXR153326_c4, encoded by HLX46_RS07725.
- MNXM40333 + MNXM728062 => MNXM3 + MNXM2174 in the cytosol_4. MNXR145773_c4_r, encoded by HLX46_RS03445.
- MNXM3 + MNXM2174 => MNXM40333 + MNXM728062 in the cytosol_4. MNXR145773_c4, encoded by HLX46_RS03445.
- MNXM40333 + MNXM4296 => MNXM1 + MNXM3 + MNXM1137660 in the cytosol_4. MNXR108581_c4_r, encoded by HLX46_RS00075.
- MNXM3 + MNXM731178 => MNXM1 + MNXM40333 + MNXM732594 in the cytosol_4. MNXR151238_c4, encoded by HLX46_RS07005.
- MNXM40333 + MNXM163152 => MNXM1 + MNXM66 + MNXM1105977 in the cytosol_4. MNXR188115_c4_r, encoded by HLX46_RS11230.
- MNXM66 + MNXM8379 => MNXM1103302 + MNXM11392 in the cytosol_4. MNXR136255_c4, encoded by HLX46_RS12260.
- MNXM66 + MNXM8382 => MNXM1103302 + MNXM11398 in the cytosol_4. MNXR136257_c4, encoded by HLX46_RS12260.
- MNXM66 + MNXM736318 => MNXM1103302 + MNXM739996 in the cytosol_4. MNXR145991_c4, encoded by HLX46_RS12260.
- MNXM40333 + MNXM93334 => MNXM3 + MNXM93335 in the cytosol_4. MNXR135312_c4_r, encoded by HLX46_RS08110.
- MNXM3 + MNXM1104787 => MNXM1 + MNXM40333 + MNXM1106095 in the cytosol_4. MNXR147510_c4, encoded by HLX46_RS02485.
- MNXM3 + MNXM1091982 => MNXM9 + MNXM40333 + MNXM511 in the cytosol_4. MNXR153621_c4, encoded by HLX46_RS05840.
- MNXM3 + MNXM341 => MNXM1 + MNXM40333 + MNXM734080 in the cytosol_4. MNXR100390_c4, encoded by HLX46_RS01480 or HLX46_RS13205.
- H2O + MNXM734080 => MNXM9 + MNXM341 in the cytosol_4. MNXR123213_c4, encoded by HLX46_RS06775.
- MNXM8 + MNXM734080 => MNXM13 + MNXM10 + MNXM145 in the cytosol_4. MNXR113581_c4, encoded by HLX46_RS05540.
- MNXM145 => MNXM1104056 in the cytosol_4. MNXR189850_c4_r, encoded by HLX46_RS03365.
- MNXM3 + MNXM1104056 => MNXM1 + MNXM728294 + MNXM1104453 in the cytosol_4. MNXR189826_c4, encoded by HLX46_RS02325.
- MNXM3 + MNXM1104453 => MNXM1 + MNXM11 + MNXM728134 in the cytosol_4. MNXR153057_c4, encoded by HLX46_RS11000.
- H2O + MNXM728134 => 2 MNXM1 + MNXM11 + MNXM729422 in the cytosol_4. MNXR146121_c4, no gene assigned.
- H2O + MNXM729422 => MNXM1397 in the cytosol_4. MNXR146119_c4, no gene assigned.
- MNXM1397 => MNXM1408 in the cytosol_4. MNXR103169_c4, encoded by HLX46_RS13920.
- MNXM37 + MNXM1408 => MNXM1 + MNXM741173 + MNXM1103365 + MNXM1422 in the cytosol_4. MNXR188249_c4, encoded by HLX46_RS11280 or (HLX46_RS05335 and HLX46_RS05350).
- MNXM1422 => H2O + MNXM1456 in the cytosol_4. MNXR100813_c4, encoded by HLX46_RS05320.
- MNXM3 + MNXM741173 + MNXM255 => MNXM1 + MNXM9 + MNXM40333 + MNXM3307 in the cytosol_4. MNXR107069_c4, encoded by HLX46_RS00440.
- MNXM741173 + MNXM817 => MNXM730 + MNXM741175 in the cytosol_4. MNXR102221_c4, encoded by HLX46_RS09765.
- MNXM741175 => MNXM114 + MNXM729302 in the cytosol_4. MNXR102218_c4, encoded by HLX46_RS05500.
- MNXM3 + MNXM741173 + MNXM33047 => MNXM1 + MNXM9 + MNXM40333 + MNXM723237 in the cytosol_4. MNXR135408_c4, encoded by HLX46_RS03430.
- MNXM3 + MNXM741173 + MNXM90886 => MNXM1 + MNXM11 + MNXM728294 + MNXM731037 in the cytosol_4. MNXR145083_c4, encoded by HLX46_RS11140.
- MNXM741173 + MNXM276 => MNXM20 + MNXM738804 in the cytosol_4. MNXR95923_c4, encoded by HLX46_RS04815.
- MNXM20 + MNXM759 => MNXM741173 + MNXM1514 in the cytosol_4. MNXR102169_c4_r, no gene assigned.
- MNXM421 + MNXM741173 => H2O + MNXM1091950 in the cytosol_4. MNXR154000_c4_r, encoded by HLX46_RS05140.
- H2O + MNXM1091950 => MNXM421 + MNXM741173 in the cytosol_4. MNXR154000_c4, encoded by HLX46_RS05140.
- MNXM421 + MNXM727068 => MNXM11 + MNXM722728 in the cytosol_4. MNXR151976_c4, encoded by HLX46_RS00635 or HLX46_RS06155.
- MNXM421 + MNXM728662 => H2O + MNXM722728 in the cytosol_4. MNXR140386_c4, encoded by HLX46_RS06155.
- MNXM421 + MNXM331 => MNXM1 + H2O + MNXM1092497 in the cytosol_4. MNXR155472_c4_r, no gene assigned.
- MNXM741173 + MNXM29 => H2O + MNXM8667 in the cytosol_4. MNXR137140_c4_r, encoded by HLX46_RS12725.
- H2O + MNXM8667 => MNXM741173 + MNXM29 in the cytosol_4. MNXR137140_c4, encoded by HLX46_RS12725.
- MNXM37 + MNXM29 => H2O + MNXM1093059 in the cytosol_4. MNXR154653_c4_r, encoded by HLX46_RS12725.
- H2O + MNXM1093059 => MNXM37 + MNXM29 in the cytosol_4. MNXR154653_c4, encoded by HLX46_RS12725.
- MNXM29 + MNXM738804 => H2O + MNXM1093061 in the cytosol_4. MNXR154657_c4_r, encoded by HLX46_RS12725.
- H2O + MNXM1093061 => MNXM29 + MNXM738804 in the cytosol_4. MNXR154657_c4, encoded by HLX46_RS12725.
- MNXM29 + MNXM741664 => H2O + MNXM739791 in the cytosol_4. MNXR152181_c4_r, encoded by HLX46_RS03940 or HLX46_RS12725 or HLX46_RS03355 and HLX46_RS02960 or HLX46_RS00560.
- H2O + MNXM739791 => MNXM29 + MNXM741664 in the cytosol_4. MNXR152181_c4, encoded by HLX46_RS03940 or HLX46_RS12725 or HLX46_RS03355 and HLX46_RS02960 or HLX46_RS00560.
- MNXM29 + MNXM76 => H2O + MNXM740896 in the cytosol_4. MNXR151487_c4_r, encoded by HLX46_RS03940 or HLX46_RS12725 or HLX46_RS03355 and HLX46_RS02960 or HLX46_RS00560.
- H2O + MNXM740896 => MNXM29 + MNXM76 in the cytosol_4. MNXR151487_c4, encoded by HLX46_RS03940 or HLX46_RS12725 or HLX46_RS03355 and HLX46_RS02960 or HLX46_RS00560.
- MNXM738068 + MNXM29 => H2O + MNXM737701 in the cytosol_4. MNXR137157_c4_r, encoded by HLX46_RS03940 or HLX46_RS12725 or HLX46_RS03355 and HLX46_RS02960 or HLX46_RS00560.
- H2O + MNXM737701 => MNXM738068 + MNXM29 in the cytosol_4. MNXR137157_c4, encoded by HLX46_RS03940 or HLX46_RS12725 or HLX46_RS03355 and HLX46_RS02960 or HLX46_RS00560.
- MNXM738068 + MNXM820 => MNXM1 + MNXM25 + MNXM319 in the cytosol_4. MNXR104380_c4, encoded by HLX46_RS03340.
- MNXM25 + MNXM731831 => MNXM737340 + MNXM5319 in the cytosol_4. MNXR146489_c4, encoded by HLX46_RS01115.
- MNXM25 + MNXM1104535 => MNXM1137663 + MNXM1104774 in the cytosol_4. MNXR102149_c4_r, no gene assigned.
- H2O + MNXM319 => MNXM729302 + MNXM23 + MNXM123 in the cytosol_4. MNXR96469_c4, encoded by HLX46_RS01635.
- MNXM3 + MNXM738068 + MNXM622 + MNXM76 => MNXM1 + H2O + MNXM11 + MNXM728294 + MNXM13 + MNXM107505 + MNXM1105732 + MNXM960 in the cytosol_4. MNXR104858_c4, encoded by HLX46_RS08245.
- H2O + MNXM738068 => MNXM1 + MNXM729302 + MNXM23 + MNXM124865 in the cytosol_4. MNXR96994_c4, encoded by HLX46_RS01635 or HLX46_RS03340 or HLX46_RS11115.
- MNXM738068 + MNXM739517 => MNXM1 + MNXM26 + MNXM729663 in the cytosol_4. MNXR134353_c4, encoded by HLX46_RS03340.
- MNXM26 + MNXM3159 => MNXM1 + MNXM1104266 + MNXM733230 in the cytosol_4. MNXR116529_c4_r, encoded by HLX46_RS09190.
- MNXM1104266 + MNXM738155 => MNXM727276 + MNXM733979 in the cytosol_4. MNXR111670_c4_r, encoded by HLX46_RS01235 or HLX46_RS01175 or HLX46_RS11440.
- MNXM727276 + MNXM8 + MNXM1105058 => MNXM13 + MNXM10 + MNXM1106156 in the cytosol_4. MNXR101667_c4, encoded by HLX46_RS12755.
- MNXM727276 + MNXM735198 => MNXM1104266 + MNXM739676 in the cytosol_4. MNXR102241_c4, encoded by HLX46_RS01235 and HLX46_RS08465.
- MNXM1104266 + MNXM1108440 => MNXM727276 + MNXM735195 in the cytosol_4. MNXR192512_c4_r, encoded by HLX46_RS01240.
- MNXM3 + MNXM727276 + MNXM737265 => MNXM11 + MNXM728294 + MNXM1104563 in the cytosol_4. MNXR189770_c4, encoded by HLX46_RS01280.
- MNXM727276 + MNXM730606 => MNXM1104266 + MNXM1277 in the cytosol_4. MNXR145929_c4, encoded by HLX46_RS00550.
- MNXM8 + MNXM1277 => MNXM1 + MNXM10 + MNXM1024 in the cytosol_4. MNXR100066_c4, encoded by HLX46_RS01130 or HLX46_RS09030.
- MNXM1705 + MNXM1024 => MNXM256 + MNXM730605 in the cytosol_4. MNXR145928_c4, encoded by HLX46_RS08260.
- MNXM256 + MNXM735017 => MNXM1024 + MNXM3480 in the cytosol_4. MNXR146793_c4_r, encoded by HLX46_RS10925.
- MNXM726902 + MNXM256 => MNXM159 + MNXM1705 in the cytosol_4. MNXR151559_c4_r, encoded by HLX46_RS09240 and HLX46_RS12495.
- MNXM1705 => MNXM75 + MNXM256 in the cytosol_4. MNXR102421_c4, encoded by HLX46_RS11530.
- MNXM75 + MNXM739946 => MNXM732594 in the cytosol_4. MNXR153401_c4_r, encoded by HLX46_RS01085.
- MNXM732594 => MNXM75 + MNXM739946 in the cytosol_4. MNXR153401_c4, encoded by HLX46_RS01085.
- MNXM733314 + MNXM739946 => MNXM1104056 + MNXM186 in the cytosol_4. MNXR152015_c4, encoded by HLX46_RS08190.
- MNXM1104056 + MNXM5511 => MNXM733314 + MNXM5412 in the cytosol_4. MNXR143581_c4, encoded by HLX46_RS08190.
- MNXM733314 + MNXM5412 => MNXM1104056 + MNXM5511 in the cytosol_4. MNXR143581_c4_r, encoded by HLX46_RS08190.
- MNXM1104056 => MNXM1103205 in the cytosol_4. MNXR189820_c4_r, encoded by HLX46_RS03825.
- MNXM1104056 + MNXM186 => MNXM733314 + MNXM739946 in the cytosol_4. MNXR152015_c4_r, encoded by HLX46_RS08190.
- MNXM733314 + MNXM739946 => MNXM258 + MNXM1107898 in the cytosol_4. MNXR112107_c4, encoded by HLX46_RS08195.
- MNXM1107898 => MNXM1105857 in the cytosol_4. MNXR191977_c4_r, encoded by HLX46_RS03860.
- MNXM1105857 => MNXM1107898 in the cytosol_4. MNXR191977_c4, encoded by HLX46_RS03860.
- MNXM1107898 => MNXM1105858 in the cytosol_4. MNXR191975_c4_r, encoded by HLX46_RS08495.
- MNXM1105858 => MNXM1137716 in the cytosol_4. MNXR195410_c4, encoded by HLX46_RS01360.
- MNXM1137716 => MNXM1105858 in the cytosol_4. MNXR195410_c4_r, encoded by HLX46_RS01360.
- MNXM1105858 => MNXM1107898 in the cytosol_4. MNXR191975_c4, encoded by HLX46_RS08495.
- MNXM258 + MNXM1107898 => MNXM739945 + MNXM733314 in the cytosol_4. MNXR146501_c4_r, encoded by HLX46_RS08195.
- MNXM3 + MNXM733314 => MNXM1 + MNXM40333 + MNXM507505 in the cytosol_4. MNXR145949_c4, encoded by HLX46_RS07090.
- MNXM507505 => MNXM77 + MNXM258 in the cytosol_4. MNXR146784_c4, encoded by HLX46_RS00110.
- H2O + MNXM8 + MNXM258 => 2 MNXM1 + MNXM10 + MNXM1407 in the cytosol_4. MNXR97842_c4, encoded by HLX46_RS11990.
- MNXM258 + MNXM186 => MNXM1107898 + MNXM739946 in the cytosol_4. MNXR106812_c4_r, encoded by HLX46_RS08190.
- MNXM739945 + MNXM1107898 => MNXM258 + MNXM186 in the cytosol_4. MNXR146555_c4_r, encoded by HLX46_RS08190.
- MNXM258 + MNXM1107898 => MNXM733314 + MNXM739946 in the cytosol_4. MNXR112107_c4_r, encoded by HLX46_RS08195.
- MNXM1103718 + MNXM733314 => MNXM1 + MNXM1102191 + MNXM507505 in the cytosol_4. MNXR134290_c4, encoded by HLX46_RS07090.
- H2O + MNXM507505 => MNXM9 + MNXM733314 in the cytosol_4. MNXR146377_c4, encoded by HLX46_RS04375.
- MNXM1101474 + MNXM733314 => MNXM1 + MNXM1102128 + MNXM507505 in the cytosol_4. MNXR189046_c4, encoded by HLX46_RS07090.
- MNXM1103428 + MNXM733314 => MNXM1 + MNXM1104559 + MNXM507505 in the cytosol_4. MNXR134292_c4, encoded by HLX46_RS07090.
- MNXM739945 + MNXM733314 => MNXM1104056 + MNXM186 in the cytosol_4. MNXR104868_c4_r, encoded by HLX46_RS08190.
- MNXM1104056 + MNXM1108350 => MNXM256 + MNXM733314 in the cytosol_4. MNXR143595_c4_r, encoded by HLX46_RS08190.
- MNXM77 + MNXM739946 => MNXM1106095 in the cytosol_4. MNXR153519_c4_r, encoded by HLX46_RS00110.
- MNXM735090 + MNXM739946 => MNXM730763 in the cytosol_4. MNXR151536_c4_r, encoded by HLX46_RS03075 and HLX46_RS03080.
- MNXM730763 => MNXM739945 + MNXM735090 in the cytosol_4. MNXR151535_c4, encoded by HLX46_RS03080 or (HLX46_RS03075 and HLX46_RS03080).
- MNXM739945 => MNXM77 in the cytosol_4. MNXR146573_c4_r, encoded by HLX46_RS11980.
- MNXM77 => MNXM9 + MNXM310 in the cytosol_4. MNXR101551_c4, spontaneous (no gene).
- H2O + MNXM8 + MNXM310 => 2 MNXM1 + MNXM23 + MNXM10 in the cytosol_4. MNXR106430_c4, encoded by HLX46_RS00205 or HLX46_RS01470 or HLX46_RS01905 or HLX46_RS03685 or HLX46_RS03735 or HLX46_RS03775 or HLX46_RS08810 or HLX46_RS13215 or HLX46_RS13285.
- MNXM77 + MNXM599 => 2 H2O + MNXM9 + MNXM555 in the cytosol_4. MNXR103400_c4, encoded by HLX46_RS10405.
- MNXM77 => MNXM739945 in the cytosol_4. MNXR146573_c4, encoded by HLX46_RS11980.
- MNXM77 => MNXM739946 in the cytosol_4. MNXR146574_c4_r, encoded by HLX46_RS11980.
- MNXM739946 + MNXM1108350 => MNXM256 + MNXM186 in the cytosol_4. MNXR110598_c4_r, encoded by HLX46_RS08190.
- MNXM77 + MNXM258 => MNXM507505 in the cytosol_4. MNXR146784_c4_r, encoded by HLX46_RS00110.
- MNXM435 + MNXM77 => MNXM1104787 in the cytosol_4. MNXR191073_c4_r, encoded by HLX46_RS00110.
- H2O + MNXM1104787 => MNXM9 + MNXM1105810 in the cytosol_4. MNXR150328_c4, encoded by HLX46_RS06775 or HLX46_RS06900.
- MNXM1104787 => MNXM435 + MNXM77 in the cytosol_4. MNXR191073_c4, encoded by HLX46_RS00110.
- MNXM77 + MNXM244 => MNXM731882 in the cytosol_4. MNXR151551_c4_r, encoded by HLX46_RS12760.
- MNXM731882 => MNXM77 + MNXM244 in the cytosol_4. MNXR151551_c4, encoded by HLX46_RS12760.
- MNXM730763 => MNXM735090 + MNXM739946 in the cytosol_4. MNXR151536_c4, encoded by HLX46_RS03075 and HLX46_RS03080.
- MNXM737787 + MNXM730763 => H2O + MNXM741553 + MNXM739946 in the cytosol_4. MNXR146414_c4, encoded by HLX46_RS03075 and HLX46_RS03080.
- MNXM3 + MNXM741553 + MNXM90755 => MNXM1 + MNXM11 + MNXM728294 + MNXM741203 in the cytosol_4. MNXR146604_c4, encoded by HLX46_RS07335.
- MNXM741553 + MNXM730221 => MNXM741664 + MNXM315 in the cytosol_4. MNXR151407_c4_r, encoded by HLX46_RS09960.
- MNXM741173 + MNXM315 => MNXM20 + MNXM741553 in the cytosol_4. MNXR146599_c4_r, encoded by HLX46_RS09960.
- MNXM20 + MNXM738804 => MNXM741173 + MNXM276 in the cytosol_4. MNXR95923_c4_r, encoded by HLX46_RS04815.
- MNXM1108206 + MNXM276 => MNXM738804 + MNXM46 in the cytosol_4. MNXR105129_c4, no gene assigned.
- MNXM3 + MNXM738804 + MNXM90882 => MNXM1 + MNXM11 + MNXM728294 + MNXM741324 in the cytosol_4. MNXR145600_c4, encoded by HLX46_RS05910.
- MNXM738804 => MNXM652 + MNXM1454 in the cytosol_4. MNXR112155_c4, encoded by HLX46_RS03340 or HLX46_RS11115.
- MNXM820 + MNXM652 => MNXM1 + MNXM25 + MNXM738804 in the cytosol_4. MNXR104383_c4, encoded by HLX46_RS03340.
- MNXM741173 + MNXM1410 => MNXM20 + MNXM792 in the cytosol_4. MNXR95904_c4_r, no gene assigned.
- MNXM741173 => MNXM331 in the cytosol_4. MNXR100288_c4_r, encoded by HLX46_RS02000.
- MNXM331 + MNXM916 => MNXM20 + MNXM1104802 in the cytosol_4. MNXR190926_c4_r, no gene assigned.
- MNXM741173 + MNXM1103447 => MNXM20 + MNXM728337 in the cytosol_4. MNXR190730_c4_r, encoded by HLX46_RS00565.
- MNXM728337 + MNXM315 => MNXM741553 + MNXM1103447 in the cytosol_4. MNXR136554_c4_r, encoded by HLX46_RS09960.
- MNXM1103447 + MNXM76 => MNXM728337 + MNXM153 in the cytosol_4. MNXR189521_c4, encoded by HLX46_RS09960.
- MNXM728337 + MNXM153 => MNXM1103447 + MNXM76 in the cytosol_4. MNXR189521_c4_r, encoded by HLX46_RS09960.
- MNXM3 + MNXM76 + MNXM90668 => MNXM1 + MNXM11 + MNXM728294 + MNXM741216 in the cytosol_4. MNXR146618_c4, encoded by HLX46_RS10660.
- MNXM741664 + MNXM153 => MNXM76 + MNXM730221 in the cytosol_4. MNXR140524_c4_r, encoded by HLX46_RS09960.
- MNXM741553 + MNXM153 => MNXM76 + MNXM315 in the cytosol_4. MNXR136556_c4_r, encoded by HLX46_RS09960.
- MNXM741173 + MNXM1108542 => MNXM20 + MNXM1106164 in the cytosol_4. MNXR189927_c4_r, no gene assigned.
- MNXM3 + MNXM1106164 + MNXM741612 => MNXM1 + MNXM9 + MNXM40333 + MNXM739165 in the cytosol_4. MNXR146630_c4, encoded by HLX46_RS03190.
- MNXM3 + MNXM1104679 + MNXM739165 => MNXM1 + MNXM9 + MNXM40333 + MNXM740296 in the cytosol_4. MNXR151761_c4, encoded by HLX46_RS03185.
- MNXM1106164 + MNXM726864 => MNXM1108542 + MNXM1140 in the cytosol_4. MNXR114019_c4, encoded by HLX46_RS01935.
- MNXM1108542 + MNXM1140 => MNXM1106164 + MNXM726864 in the cytosol_4. MNXR114019_c4_r, encoded by HLX46_RS01935.
- MNXM741173 + MNXM732866 => MNXM20 + MNXM199 in the cytosol_4. MNXR96230_c4_r, encoded by HLX46_RS00565.
- MNXM741173 + MNXM305 => MNXM20 + MNXM732376 in the cytosol_4. MNXR151409_c4_r, encoded by HLX46_RS09210.
- MNXM3 + MNXM741664 + MNXM90753 => MNXM1 + MNXM11 + MNXM728294 + MNXM741197 in the cytosol_4. MNXR146001_c4, encoded by HLX46_RS09750 and HLX46_RS09755.
- MNXM1107898 => MNXM1105856 in the cytosol_4. MNXR191976_c4_r, encoded by HLX46_RS08495.
- MNXM1105856 => MNXM1105858 in the cytosol_4. MNXR191107_c4_r, encoded by HLX46_RS08495.
- MNXM1105858 => MNXM1105856 in the cytosol_4. MNXR191107_c4, encoded by HLX46_RS08495.
- MNXM1105856 => MNXM1106068 in the cytosol_4. MNXR136808_c4_r, encoded by HLX46_RS03825.
- MNXM1104617 + MNXM1106068 => MNXM9 + MNXM1104039 in the cytosol_4. MNXR145633_c4_r, encoded by HLX46_RS05385.
- MNXM1104039 + MNXM1106068 => MNXM9 + MNXM1093344 in the cytosol_4. MNXR145637_c4_r, encoded by HLX46_RS05385.
- H2O + MNXM1105858 => MNXM9 + MNXM1105941 in the cytosol_4. MNXR180438_c4, encoded by HLX46_RS01360.
- MNXM1105858 => MNXM1106065 in the cytosol_4. MNXR192018_c4_r, encoded by HLX46_RS06775 or HLX46_RS10990 or HLX46_RS11715.
- MNXM1106065 => MNXM1105858 in the cytosol_4. MNXR192018_c4, encoded by HLX46_RS06775 or HLX46_RS10990 or HLX46_RS11715.
- MNXM1105858 => MNXM1106068 in the cytosol_4. MNXR145962_c4_r, encoded by HLX46_RS03825.
- MNXM1104617 + MNXM1106065 => MNXM9 + MNXM1104039 in the cytosol_4. MNXR145632_c4_r, no gene assigned.
- MNXM1107898 => MNXM1105855 in the cytosol_4. MNXR145972_c4_r, encoded by HLX46_RS08495.
- MNXM1105855 => MNXM1137716 in the cytosol_4. MNXR101576_c4, encoded by HLX46_RS01360.
- MNXM1137716 => MNXM1105855 in the cytosol_4. MNXR101576_c4_r, encoded by HLX46_RS01360.
- MNXM1137716 => MNXM1105856 in the cytosol_4. MNXR195413_c4_r, encoded by HLX46_RS01360.
- H2O + MNXM1105857 => MNXM9 + MNXM1105842 in the cytosol_4. MNXR145650_c4, encoded by HLX46_RS06900 or HLX46_RS10990.
- MNXM3 + MNXM1105842 => MNXM1 + MNXM40333 + MNXM1105857 in the cytosol_4. MNXR152967_c4, no gene assigned.
- MNXM1105857 => MNXM1106057 in the cytosol_4. MNXR145703_c4_r, encoded by HLX46_RS03825.
- MNXM1106057 => MNXM1105857 in the cytosol_4. MNXR145703_c4, encoded by HLX46_RS03825.
- MNXM732594 => MNXM1108138 in the cytosol_4. MNXR146101_c4_r, no gene assigned.
- MNXM1104531 + MNXM1277 => MNXM727276 + MNXM740145 in the cytosol_4. MNXR153363_c4, encoded by HLX46_RS00550.
- MNXM3 + MNXM727276 + MNXM458 => MNXM1 + MNXM11 + MNXM728294 + MNXM1104300 in the cytosol_4. MNXR147173_c4, encoded by HLX46_RS01675.
- MNXM727276 + MNXM8 + MNXM732866 => MNXM13 + MNXM10 + MNXM1104531 in the cytosol_4. MNXR188587_c4, encoded by HLX46_RS00550 and HLX46_RS01130.
- MNXM1104531 => MNXM1104300 in the cytosol_4. MNXR145280_c4_r, no gene assigned.
- MNXM727276 + MNXM735308 => MNXM1 + MNXM1104266 + MNXM1104318 in the cytosol_4. MNXR109642_c4, encoded by HLX46_RS01235 or HLX46_RS01175 or HLX46_RS11440.
- MNXM3 + MNXM727276 + MNXM3990 => MNXM11 + MNXM728294 + MNXM5743 in the cytosol_4. MNXR134815_c4, encoded by HLX46_RS01675.
- MNXM3 + MNXM727276 + MNXM4586 => MNXM11 + MNXM728294 + MNXM5745 in the cytosol_4. MNXR134816_c4, encoded by HLX46_RS01675.
- MNXM3 + MNXM727276 + MNXM3272 => MNXM11 + MNXM728294 + MNXM5744 in the cytosol_4. MNXR134817_c4, encoded by HLX46_RS01675.
- MNXM3 + MNXM727276 + MNXM3273 => MNXM11 + MNXM728294 + MNXM5746 in the cytosol_4. MNXR134818_c4, encoded by HLX46_RS01675.
- MNXM3 + MNXM727276 + MNXM4587 => MNXM11 + MNXM728294 + MNXM5742 in the cytosol_4. MNXR134819_c4, encoded by HLX46_RS01675.
- MNXM3 + MNXM727276 + MNXM734130 => MNXM11 + MNXM728294 + MNXM5741 in the cytosol_4. MNXR134820_c4, encoded by HLX46_RS01675.
- MNXM727276 + MNXM733979 => MNXM1104266 + MNXM738155 in the cytosol_4. MNXR111670_c4, encoded by HLX46_RS01235 or HLX46_RS01175 or HLX46_RS11440.
- MNXM727276 + MNXM738151 => MNXM1 + MNXM1104266 + MNXM1104459 in the cytosol_4. MNXR111674_c4, encoded by HLX46_RS01235 or HLX46_RS01175 or HLX46_RS11440.
- MNXM3 + MNXM727276 + MNXM65318 => MNXM11 + MNXM728294 + MNXM90369 in the cytosol_4. MNXR136032_c4, encoded by HLX46_RS01675.
- MNXM3 + MNXM402 + MNXM727276 => MNXM1 + MNXM11 + MNXM728294 + MNXM1104435 in the cytosol_4. MNXR191000_c4, encoded by HLX46_RS01675.
- H2O + MNXM1104435 => MNXM1 + MNXM402 + MNXM727276 in the cytosol_4. MNXR190982_c4, encoded by HLX46_RS09360.
- MNXM727276 + MNXM8 + MNXM1137655 => MNXM1 + MNXM1104266 + MNXM10 + MNXM75 in the cytosol_4. MNXR150554_c4, encoded by HLX46_RS01130.